Phosphonate and phosphinate metabolism in Rhodospirillum centenum (strain ATCC 51521 / SW)
Subsystem of Path2Models BMID000000141563, a genome-scale metabolic model of Rhodospirillum centenum (strain ATCC 51521 / SW). It holds 5 reactions and 5 genes.
The model assigns no subsystems; reactions are grouped by the KEGG pathway of their KEGG reaction, so a group may be only a fragment of its pathway. Arrows are two-way because the pipeline did not curate directions.

- H2O + hydrogen phosphonatoacetate(2-) <=> H(+) + acetate + phosphate in the intracellular. Phosphonoacetate phosphonohydrolase (EC 3.11.1.2), encoded by RC1_3606. KEGG R00318.
- H(+) + CoA + N-acetyl demethylphosphinothricin <=> acetyl-CoA(4-) + demethyl-phosphinothricin in the intracellular. acetyl-CoA:demethylphosphinothricin N-acetyltransferase (EC 2.3.1.-), encoded by RC1_3516. KEGG R08871.
- (2-aminoethyl)phosphonic acid zwitterion <=> 1-hydroxy-2-aminoethylphosphonic acid in the intracellular. R04249 (EC 1.1.99.-), encoded by RC1_1588. KEGG R04249.
- 2 H(+) + diphosphate(3-) + alpha-D-ribose 1-methylphosphonate 5-phosphate <=> alpha-D-ribose 1-methylphosphonate 5-triphosphate + H2O in the intracellular. RXN0-6733.c (EC 3.6.1.63), encoded by RC1_0525. KEGG R10186.
- kegg_C20440 + H2O <=> alpha-D-ribose 1,5-bisphosphate in the intracellular. alpha-D-Ribose-1,2-cyclic-phosphate-5-phosphate + H2O <=> D-Ribose 1,5-bisphosphate (EC 3.1.4.55), encoded by RC1_1171. KEGG R10205.